Fructose and mannose metabolism in Bifidobacteriaceae bacterium NR043
Subsystem of 2676753.3 (emmamglass/bacterialvaginosis_interactions), a genome-scale metabolic model of Bifidobacteriaceae bacterium NR043. It holds 5 reactions and 5 genes.
The model file names no subsystems; reactions are grouped by the subsystem or pathway that their identifiers have in BiGG, VMH, KEGG or MetaCyc, so a group may be only a fragment of its pathway.
Gene identifiers with a prefix, such as gva:HMPREF0424_0114, appear to be sequence matches in KEGG and can belong to other species.

1. D-Fructose 1-phosphate D-glyceraldehyde-3-phosphate-lyase, EC 4.1.2.13
   D-fructose-1-phosphate <-> D-Glyceraldehyde + Glycerone-phosphate  (cytosol)
   Genes: gva:HMPREF0424_0114

2. ATP:D-fructose 6-phosphotransferase, EC 2.7.1.1, 2.7.1.4
   D-Fructose + ATP <-> 6-O-phosphonato-beta-D-fructofuranose + ADP + H+  (cytosol)
   Genes: gva:HMPREF0424_0462

3. D-Mannose 6-phosphate 1,6-phosphomutase, EC 5.4.2.8
   D-Mannose1-phosphate <-> D-mannose-6-phosphate  (cytosol)
   Genes: fsl:EJO69_03760

4. Mannose-1-Phosphate Guanylyltransferase, EC 2.7.7.13
   GTP + D-Mannose1-phosphate -> GDP-mannose + PPi  (cytosol)
   Genes: ful:C4N20_04100

5. Protein-N(pai)-phosphohistidine:sugar N(pai)-phosphotransferase, EC 2.7.1.69
   D-Mannitol + Protein N-pros-phosphohistidine <-> 1-O-phosphonato-D-mannitol + Protein histidine  (cytosol)
   Genes: dat:HRM2_08670